Starch and sucrose metabolism in Clostridioides difficile 630
Subsystem of AGORA2 Clostridioides difficile 630, a genome-scale metabolic model of Clostridioides difficile 630, version 2.01. It holds 14 reactions and 30 genes.

reaction | equation | compartment | EC | gene rule | PMID
BGLA: 1,4-beta-D-Glucan glucohydrolase | cellobiose + Water → 2 D-glucose | cytosol | 3.2.1.21 | CDIF630_RS02565 or CDIF630_RS17090 or CDIF630_RS04765 or CDIF630_RS16940 or WP_009901552.1 | -
MADGBG: beta-glucosidase (methyl-alpha-D-glucoside) | Water + alpha-Methyl-D-glucoside ⇌ D-glucose + methanol | cytosol | 3.2.1.21 | CDIF630_RS04765 or CDIF630_RS02565 or CDIF630_RS17090 or WP_009901552.1 or CDIF630_RS16940 | -
MBDGBG: beta-glucosidase | Water + beta-Methylglucoside ⇌ D-glucose + methanol | cytosol | 3.2.1.21 | CDIF630_RS16940 or WP_009901552.1 or CDIF630_RS02565 or CDIF630_RS17090 or CDIF630_RS04765 | -
MLTP4: Maltose phosphorylase | Maltose + hydrogenphosphate ⇌ beta D-Glucose 1-phosphate + D-glucose | cytosol | 2.4.1.8 | (WP_011861487.1 or CDIF630_RS17115 or CDIF630_RS12190) and (CDIF630_RS17115 or CDIF630_RS12190) | -
TREGLUDR2: alpha,alpha-Trehalose:orthophosphate beta-D-glucosyltransferase | hydrogenphosphate + Trehalose ⇌ beta D-Glucose 1-phosphate + D-glucose | cytosol | 2.4.1.64 | (CDIF630_RS12190 or CDIF630_RS17115) and (CDIF630_RS12190 or WP_011861487.1 or CDIF630_RS17115) | -
S1FBFRCTSLT: Sucrose:sucrose 1F-beta-D-fructosyltransferase | 2 Sucrose ⇌ 1F-beta-D-Fructosylsucrose + D-glucose | cytosol | - | KNZ77_RS17825 [WP_003427657.1] or CDIF630_RS19365 | -
FFSD: beta-fructofuranosidase | Water + Sucrose 6-phosphate → D-Fructose + D-Glucose 6-phosphate | cytosol | 3.2.1.26 | CDIF630_RS10055 | -
GLCS1: glycogen synthase (ADPGlc) | ADP alpha-D-glucoside(2-) → ADP + Glycogen + proton | cytosol | 2.4.1.21 | CDIF630_RS05095 | -
GLCP: glycogen phosphorylase | Glycogen + hydrogenphosphate → D-Glucose 1-phosphate | cytosol | - | CDIF630_RS05100 | -
G16BPS: 3 phospho D glyceroyl phosphate alpha D glucose 1 phosphate 6 phosphotransferase | 3-Phospho-D-glyceroyl phosphate + D-Glucose 1-phosphate ⇌ 3-Phospho-D-glycerate + Alpha-D-Glucose 1,6-bisphosphate | cytosol | - | CDIF630_RS18580 or WP_009891452.1 | -
MALT: Alpha-Glucosidase | Water + Maltose → 2 D-glucose | cytosol | 3.2.1.20 | (KNZ77_RS15275 [WP_003439981.1] or CDIF630_RS16810 or WP_011860825.1) or (CDIF630_RS16885 or CDIF630_RS14180 or WP_011861603.1 or WP_011861780.1 or WP_011861811.1 or CDIF630_RS16525) | -
MALT6PH: maltose-6-phosphate hydrolase | Water + Maltose 6-phosphate → D-Glucose 6-phosphate + D-glucose | cytosol | 3.2.1.122 | CDIF630_RS07565 or CDIF630_RS04995 or CDIF630_RS13855 or CDIF630_RS16755 | -
MALTATr: maltose O-acetyltransferase | Acetyl-CoA + Maltose ⇌ Acetyl-maltose + Coenzyme A | cytosol | 2.3.1.79 | CDIF630_RS05035 | -
TRE6PH: trehalose-6-phosphate hydrolase | Water + alpha,alpha-Trehalose 6-phosphate → D-Glucose 6-phosphate + D-glucose | cytosol | 3.2.1.93 | CDIF630_RS16915 | -